AGORA2 Plesiomonas shigelloides 302 73: Bile acid metabolism
Organism: Plesiomonas shigelloides 302 73
3 reactions and 1 gene.
Reactions are grouped by the subsystem they have in other AGORA2 strains.

1. 7-alpha-hydroxysteroid dehydrogenase (7AHSDH)
   Cholate + NAD+ ⇌ 3alpha,12alpha-Dihydroxy-7-oxo-5beta-cholanate + H+ + NADH  (cytoplasm)
   Genes: 1315976.3.peg.2178

2. 7-alpha hydroxysteroid dehydrogenase, NAD+ dependent, cholate specific, periplasmatic (7AHSDHepp)
   Cholate [periplasm] + NAD+ [cytoplasm] ⇌ 3alpha,12alpha-Dihydroxy-7-oxo-5beta-cholanate [periplasm] + H+ [cytoplasm] + NADH [cytoplasm]

3. 7-alpha hydroxysteroid dehydrogenase, NAD+ dependent, chenodeoxycholate specific, periplasmatic (CDCA7aHSDHepp)
   chenodeoxycholate [periplasm] + NAD+ [cytoplasm] ⇌ 7-Dehydrochenodeoxycholate [periplasm] + H+ [cytoplasm] + NADH [cytoplasm]